myo-inositol degradation I in an organism or community that the file does not name
Subsystem of GCA_042849935.1 (dienerlab/2026_strain_course), a genome-scale metabolic model of an organism or community that the file does not name. It holds 5 reactions and 6 genes.

1. ATP:5-dehydro-2-deoxy-D-gluconate 6-phosphotransferase (rxn03023_c0), EC 2.7.1.92
   ATP + 5-Dehydro-2-deoxy-D-gluconate => H+ + ADP + DKHP  (cytosol)
   Genes: BAABZL010000001_1_371 or BAABZL010000001_1_3734

2. 2-Deoxy-5-keto-D-gluconic acid 6-phosphate Dihydroxyacetone phosphate-lyase (rxn01176_c0), EC 4.1.2.29
   DKHP <=> 3-Oxopropanoate + Glycerone-phosphate  (cytosol)
   Genes: BAABZL010000001_1_1522 or BAABZL010000001_1_2996 or BAABZL010000001_1_626

3. 3-Oxopropanoate:NAD+ oxidoreductase (decarboxylating, CoA-acetylating) (rxn00501_c0), EC 1.2.1.18
   NAD + CoA + 3-Oxopropanoate => CO2 + NADH + Acetyl-CoA  (cytosol)
   Genes: BAABZL010000001_1_3735

4. 3-Oxopropanoate:NADP+ oxidoreductase (decarboxylating, CoA-acetylating) (rxn00502_c0), EC 1.2.1.18
   NADP + CoA + 3-Oxopropanoate => CO2 + NADPH + Acetyl-CoA  (cytosol)
   Genes: BAABZL010000001_1_3735

5. 3-oxopropanoate:NADP+ oxidoreductase (CoA-malonylating) (rxn00532_c0), EC 1.2.1.18
   NADP + CoA + 3-Oxopropanoate <=> H+ + NADPH + Malonyl-CoA  (cytosol)
   Genes: BAABZL010000001_1_3735